One subsystem of Gut microbiome atlas model msp_0359, a genome-scale metabolic model of Mitsuokella jalaludinii (metagenomic species pangenome msp_0359): 7 reactions.
The model file names no subsystems; reactions are grouped by the subsystem or pathway that their identifiers have in BiGG, VMH, KEGG or MetaCyc, so a group may be only a fragment of its pathway.

1. Carbonic acid hydro-lyase, EC 4.2.1.1
   H+ + H2CO3 <-> H2O + CO2  (cytosol)

2. Ammonia:(acceptor) oxidoreductase, EC 1.7.1.10, 1.7.99.1
   NADH + 2 H+ + Hydroxylamine -> H2O + NAD + NH3  (cytosol)

3. ATP:carbamate phosphotransferase, EC 2.7.2.2
   ADP + Carbamoylphosphate -> ATP + H+ + Carbamate  (cytosol)

4. ammonia:ferricytochrome-c oxidoreductase, EC 1.7.2.2
   2 H2O + NH3 + 6 Cytochrome c3+ -> 8 H+ + Nitrite + 6 Cytochrome c2+  (cytosol)

5. Ammonia:ferredoxin oxidoreductase, EC 1.7.7.1
   8 H+ + Nitrite + 6 Reducedferredoxin -> 2 H2O + NH3 + 6 Oxidizedferredoxin  (cytosol)

6. reduced ferredoxin:dinitrogen oxidoreductase (ATP-hydrolysing), EC 1.18.6.1
   16 H2O + 16 ATP + N2 + 8 Reducedferredoxin <-> 16 ADP + 16 Phosphate + 2 NH3 + 6 H+ + 8 Oxidizedferredoxin + H2  (cytosol)

7. ethylnitronate:oxygen 2-oxidoreductase (nitrite-forming), EC 1.13.12.16
   O2 + FMNH2 + Ethylnitronate -> H2O + FMN + Acetaldehyde + Nitrite  (cytosol)

Subsystem: Nitrogen metabolism